Degradation of aromatic compounds - Metabacillus endolithicus
KEGG pathway menl01220
Organism: Metabacillus endolithicus (Prokaryotes > Bacteria > Bacilli > Metabacillus)
Derived from the reference map by orthology, which does not show that the pathway is active here.
Class: Pathway map

Homoprotocatechuate degradation, homoprotocatechuate => 2-oxohept-3-enedioate (module M00533, partly present):
1) 3,4-Dihydroxyphenylacetate => 2-Hydroxy-5-carboxymethylmuconate semialdehyde. Reaction R03303. No gene is listed for this step.
2) 2-Hydroxy-5-carboxymethylmuconate semialdehyde => 5-Carboxymethyl-2-hydroxymuconate. 2-Hydroxy-5-carboxymethylmuconate semialdehyde + NAD+ + H2O <=> 5-Carboxymethyl-2-hydroxymuconate + NADH + H+ (R04418, EC 1.2.1.60). Catalysed by 5-carboxymethyl-2-hydroxymuconic-semialdehyde dehydrogenase: hpaE (MVE64_18470).
3) 5-Carboxymethyl-2-hydroxymuconate <=> 5-Carboxy-2-oxohept-3-enedioate (R04379, EC 5.3.3.10). Catalysed by 5-carboxymethyl-2-hydroxymuconate isomerase: MVE64_18440.
4) 5-Carboxy-2-oxohept-3-enedioate => 2-Hydroxyhepta-2,4-dienedioate. 5-Carboxy-2-oxohept-3-enedioate <=> 2-Hydroxyhepta-2,4-dienedioate + CO2 (R04380, EC 4.1.1.68). Catalysed by 5-oxopent-3-ene-1,2,5-tricarboxylate decarboxylase / 2-hydroxyhepta-2,4-diene-1,7-dioate isomerase: MVE64_18445, MVE64_18450.
5) 2-Hydroxyhepta-2,4-dienedioate => 2-Oxohept-3-enedioate. 2-Oxohept-3-enedioate <=> 2-Hydroxyhepta-2,4-dienedioate (R04134, EC 5.3.3.-). Catalysed by 5-oxopent-3-ene-1,2,5-tricarboxylate decarboxylase / 2-hydroxyhepta-2,4-diene-1,7-dioate isomerase: MVE64_18445, MVE64_18450.

Further reactions:
  Catechol => 2-Hydroxymuconate semialdehyde. Catechol + Oxygen <=> 2-Hydroxymuconate semialdehyde (R00816, EC 1.13.11.2). Catalysed by catechol 2,3-dioxygenase: MVE64_24360.
  2-Hydroxymuconate <=> gamma-Oxalocrotonate (R03966, EC 5.3.2.6). Catalysed by 4-oxalocrotonate tautomerase: MVE64_24810.
  4-Hydroxy-2-oxopentanoate => Pyruvate + Acetaldehyde. Acetaldehyde + Pyruvate <=> 4-Hydroxy-2-oxopentanoate (R00750, EC 4.1.3.39). Catalysed by 4-hydroxy 2-oxovalerate aldolase: MVE64_24860.
  4-Methylcatechol => 2-Hydroxy-5-methyl-cis,cis-muconic semialdehyde. 4-Methylcatechol + Oxygen <=> 2-Hydroxy-5-methyl-cis,cis-muconic semialdehyde (R05295, EC 1.13.11.2). Catalysed by catechol 2,3-dioxygenase: MVE64_24360.
  2-Hydroxy-5-methyl-cis,cis-muconate <=> 2-Oxo-5-methyl-cis-muconate (R05389, EC 5.3.2.6). Catalysed by 4-oxalocrotonate tautomerase: MVE64_24810.
  2,3-Dihydroxytoluene => 2-Hydroxy-6-keto-2,4-heptadienoate. 2,3-Dihydroxytoluene + Oxygen <=> 2-Hydroxy-6-keto-2,4-heptadienoate (R04089, EC 1.13.11.2). Catalysed by catechol 2,3-dioxygenase: MVE64_24360.
  4-Hydroxyphenylacetate => 3,4-Dihydroxyphenylacetate. 4-Hydroxyphenylacetate + Oxygen + NADH + H+ <=> 3,4-Dihydroxyphenylacetate + NAD+ + H2O (R02698, EC 1.14.14.9). Catalysed by 4-hydroxyphenylacetate 3-monooxygenase: hpaB (MVE64_08585), hpaB (MVE64_18475).
  3-Vinylcatechol => 2-Hydroxy-6-oxoocta-2,4,7-trienoate. 3-Vinylcatechol + Oxygen <=> 2-Hydroxy-6-oxoocta-2,4,7-trienoate (R05404, EC 1.13.11.2). Catalysed by catechol 2,3-dioxygenase: MVE64_24360.
  1-Hydroxymethylnaphthalene => 1-Naphthaldehyde. 1-Hydroxymethylnaphthalene + NAD+ <=> 1-Naphthaldehyde + NADH + H+ (R06917, EC 1.1.1.1). Catalysed by S-(hydroxymethyl)glutathione dehydrogenase / alcohol dehydrogenase: MVE64_18375; alcohol dehydrogenase, propanol-preferring: adhP (MVE64_02115).
  (2-Naphthyl)methanol => 2-Naphthaldehyde. (2-Naphthyl)methanol + NAD+ <=> 2-Naphthaldehyde + NADH + H+ (R06927, EC 1.1.1.1). Catalysed by S-(hydroxymethyl)glutathione dehydrogenase / alcohol dehydrogenase: MVE64_18375; alcohol dehydrogenase, propanol-preferring: adhP.
